Pathway: Inositol phosphate metabolism - Synechococcus elongatus PCC6301
KEGG pathway syc00562
Organism: Synechococcus elongatus PCC6301 (Prokaryotes > Bacteria > Cyanobacteriota > Synechococcus)
Projected from a reference pathway through KEGG orthologs, so not all of it need apply to this organism.
Class: Metabolism > Carbohydrate metabolism

Reactions
1D-myo-Inositol 3-phosphate => myo-Inositol. 1D-myo-Inositol 3-phosphate + H2O <=> myo-Inositol + Orthophosphate (R01187, EC 3.1.3.25). Catalysed by myo-inositol-1(or 4)-monophosphatase: impA (syc1528_c), syc2329_c.
Inositol 1-phosphate => myo-Inositol. Inositol 1-phosphate + H2O <=> myo-Inositol + Orthophosphate (R01185, EC 3.1.3.25). Catalysed by myo-inositol-1(or 4)-monophosphatase: impA, syc2329_c.
Glycerone phosphate => D-Glyceraldehyde 3-phosphate. D-Glyceraldehyde 3-phosphate <=> Glycerone phosphate (R01015, EC 5.3.1.1). Catalysed by triosephosphate isomerase (TIM): tpi (syc0290_d).
myo-Inositol 4-phosphate => myo-Inositol. myo-Inositol 4-phosphate + H2O <=> myo-Inositol + Orthophosphate (R01186, EC 3.1.3.25). Catalysed by myo-inositol-1(or 4)-monophosphatase: impA, syc2329_c.
